One subsystem of 1035195.3 (emmamglass/ProbioticsAndWomensHealth), a genome-scale metabolic model of Corynebacterium durum F0235: 7 reactions and 4 genes.
The model file names no subsystems; reactions are grouped by the subsystem or pathway that their identifiers have in BiGG, VMH, KEGG or MetaCyc, so a group may be only a fragment of its pathway.
The model names genes by KEGG entries, such as sacg:FDZ84_00685. These are probably homologs, not this organism's own genes.

1. limonene,NADPH:oxygen oxidoreductase, EC 1.14.13.107
   (+)-Limonene + NADPH + O2 + H+ → Limonene oxide + H2O + NADP  (cytosol)
   Genes: sacg:FDZ84_00685

2. (S)-limonene,NADH:oxygen oxidoreductase, EC 1.14.13.107
   Limonene + NADH + O2 + H+ → (4S)-Limonene-1,2-epoxide + H2O + NAD  (cytosol)
   Genes: sacg:FDZ84_00685

3. Limonene 1,2-Monooxygenase, EC 1.14.13.107
   NADH + O2 + H+ + (+)-Limonene → H2O + NAD + Limonene oxide  (cytosol)
   Genes: sacg:FDZ84_00685

4. (S)-limonene,NADPH:oxygen oxidoreductase, EC 1.14.13.107
   NADPH + O2 + H+ + Limonene → H2O + NADP + (4S)-Limonene-1,2-epoxide  (cytosol)
   Genes: sacg:FDZ84_00685

5. 4-isopropenyl-7-methyloxepan-2-one lactonohydrolase, EC 3.1.1.83
   (4S,7R)-4-Isopropenyl-7-methyl-2-oxo-oxepanone + H2O → (3S)-6-Hydroxy-3-isopropenyl-heptanoate + H+  (cytosol)
   Genes: ome:OLMES_2033 or lmoi:VV02_16325

6. cis-2-Methyl-5-isopropylhexa-2,5-dienoyl-CoA hydro-lyase, EC 4.2.1.17
   cis-2-Methyl-5-isopropylhexa-2,5-dienoyl-CoA + H2O ⇌ 3-Hydroxy-2,6-dimethyl-5-methylene-heptanoyl-CoA  (cytosol)
   Genes: cei:CEPID_04165

7. trans-2-Methyl-5-isopropylhexa-2,5-dienoyl-CoA hydro-lyase, EC 4.2.1.17
   trans-2-Methyl-5-isopropylhexa-2,5-dienoyl-CoA + H2O ⇌ 3-Hydroxy-2,6-dimethyl-5-methylene-heptanoyl-CoA  (cytosol)
   Genes: cei:CEPID_04165

Subsystem: Limonene and pinene degradation